One subsystem of UTI89 (PaulineGHG/aucomana), a genome-scale metabolic model of an organism or community that the file does not name: 18 reactions and 8 genes.

1. 3-oxo-meristoyl-[acyl-carrier protein] reductase
   a 3-oxotetradecanoyl-[acp] + NADPH + H+ -> a (3R)-3-hydroxytetradecanoyl-[acp] + NADP+  (cytosol)
   Genes: UTI89_C1218

2. 3-hydroxydecanoyl-[acyl-carrier-protein] dehydratase
   a (3R)-3-hydroxytetradecanoyl-[acp] -> a (2E)-tetradec-2-enoyl-[acp] + H2O  (cytosol)
   Genes: UTI89_C1019

3. trans tetradec-2-enoyl-[acp] reductase
   a (2E)-tetradec-2-enoyl-[acp] + NADH + H+ -> a myristoyl-[acp] + NAD+  (cytosol)
   Genes: UTI89_C1561

4. 3-oxo-palmitoyl-[acyl-carrier protein] synthase
   a myristoyl-[acp] + a malonyl-[acp] + H+ -> a 3-oxohexadecanoyl-[acp] + CO2 + a soluble [acyl-carrier protein]  (cytosol)
   Genes: (UTI89_C1221) or (UTI89_C1216) or (UTI89_C2608)

5. 3-oxo-palmitoyl-[acyl-carrier protein] reductase
   NADPH + a 3-oxohexadecanoyl-[acp] + H+ -> a (3R)-3-hydroxyhexadecanoyl-[acp] + NADP+  (cytosol)
   Genes: UTI89_C1218

6. 3-hydroxydecanoyl-[acyl-carrier-protein] dehydratase
   a (3R)-3-hydroxyhexadecanoyl-[acp] -> H2O + a (2E)-hexadec-2-enoyl-[acp]  (cytosol)
   Genes: UTI89_C1019

7. trans hexadecenoyl-[acp] reductase
   a (2E)-hexadec-2-enoyl-[acp] + NADH + H+ -> a palmitoyl-[acp] + NAD+  (cytosol)
   Genes: UTI89_C1561

8. 3-oxo-stearoyl-[acyl-carrier protein] synthase
   a palmitoyl-[acp] + a malonyl-[acp] + H+ -> a 3-oxooctadecanoyl-[acp] + CO2 + a soluble [acyl-carrier protein]  (cytosol)
   Genes: (UTI89_C1221) or (UTI89_C1216) or (UTI89_C2608)

9. 3-oxo-stearoyl-[acyl-carrier protein] reductase
   a 3-oxooctadecanoyl-[acp] + NADPH + H+ -> a (3R)-3-hydroxyoctadecanoyl-[acp] + NADP+  (cytosol)
   Genes: UTI89_C1218

10. 3-hydroxydecanoyl-[acyl-carrier-protein] dehydratase
   a (3R)-3-hydroxyoctadecanoyl-[acp] -> a (2E)-octadec-2-enoyl-[acp] + H2O  (cytosol)
   Genes: UTI89_C1019

11. trans-octadec-2-enoyl-[acyl-carrier-protein] reductase
   H+ + a (2E)-octadec-2-enoyl-[acp] + NADH -> NAD+ + a stearoyl-[acp]  (cytosol)
   Genes: UTI89_C1561

12. trehalose phosphatase
   6-O-α-mycolyl-trehalose 6-phosphate + H2O -> α, α'-trehalose 6-α-mycolate + phosphate  (cytosol)
   Genes: UTI89_C2098

13. trehalose phosphatase
   6-O-cis-methoxy-mycolyl-trehalose 6-phosphate + H2O -> trehalose-cis-methoxy-mono-mycolate + phosphate  (cytosol)
   Genes: UTI89_C2098

14. trehalose phosphatase
   6-O-trans-methoxy-mycolyl-trehalose 6-phosphate + H2O -> trehalose-trans-methoxy-mono-mycolate + phosphate  (cytosol)
   Genes: UTI89_C2098

15. trehalose phosphatase
   6-O-cis-keto-mycolyl-trehalose 6-phosphate + H2O -> trehalose-cis-keto-mono-mycolate + phosphate  (cytosol)
   Genes: UTI89_C2098

16. trehalose phosphatase
   6-O-trans-keto-mycolyl-trehalose 6-phosphate + H2O -> trehalose-trans-keto-mono-mycolate + phosphate  (cytosol)
   Genes: UTI89_C2098

17. cis-cyclopropane-Δ19-37-hydroxy-38-methyl-C57:1-[acp] synthase
   S-adenosyl-L-methionine + a cis-delta19-37-methoxy-38-methyl-C57:1-[acp] -> H+ + S-adenosyl-L-homocysteine + a cis-methoxy-C59-meroacyl-[acp]  (cytosol)
   Genes: UTI89_C1852

18. cis-Δ21-39-hydroxy-40-methyl-C59:1-[acp] reductase
   S-adenosyl-L-methionine + a cis-delta21-39-oxo-40-methyl-C59:1-[acp] -> H+ + a cis-keto-C60-meroacyl-[acp] + S-adenosyl-L-homocysteine  (cytosol)
   Genes: UTI89_C1852

Genes: UTI89_C1019, UTI89_C1218, UTI89_C1221, UTI89_C1216, UTI89_C2608, UTI89_C1561, UTI89_C2098, UTI89_C1852

Subsystem: mycolate biosynthesis